Citrate cycle (TCA cycle) - Bordetella parapertussis Bpp5
KEGG pathway bpar00020
Organism: Bordetella parapertussis Bpp5 (Prokaryotes > Bacteria > Betaproteobacteria > Bordetella)
Genes are placed on KEGG's reference pathway by orthology. The organism may not use every step.
Class: Metabolism > Carbohydrate metabolism

The citrate cycle (TCA cycle, Krebs cycle) is an important aerobic pathway for the final steps of the oxidation of carbohydrates and fatty acids. The cycle starts with acetyl-CoA, the activated form of acetate, derived from glycolysis and pyruvate oxidation for carbohydrates and from beta oxidation of fatty acids. The two-carbon acetyl group in acetyl-CoA is transferred to the four-carbon compound of oxaloacetate to form the six-carbon compound of citrate. In a series of reactions two carbons in citrate are oxidized to CO2 and the reaction pathway supplies NADH for use in the oxidative phosphorylation and other metabolic processes. The pathway also supplies important precursor metabolites including 2-oxoglutarate. At the end of the cycle the remaining four-carbon part is transformed back to oxaloacetate. According to the genome sequence data, many organisms seem to lack genes for the full cycle, but contain genes for specific segments.

Citrate cycle (TCA cycle, Krebs cycle) (module M00009, complete in this genome):
1) Acetyl-CoA + Oxaloacetate <=> Citrate. Citrate + CoA <=> Acetyl-CoA + H2O + Oxaloacetate (R00351, EC 2.3.3.1, 2.3.3.5). Catalysed by citrate synthase: gltA (BN117_3189); 2-methylcitrate synthase: prpC (BN117_3198).
2) Citrate <=> Isocitrate. Citrate <=> cis-Aconitate + H2O (R01325, EC 4.2.1.3). Catalysed by aconitate hydratase A / 2-methylisocitrate dehydratase: acnA (BN117_1547). Then: Isocitrate <=> cis-Aconitate + H2O (R01900, EC 4.2.1.3). Catalysed by aconitate hydratase A / 2-methylisocitrate dehydratase: acnA. Alternatively: Citrate <=> Isocitrate (R01324, EC 4.2.1.3). Catalysed by aconitate hydratase A / 2-methylisocitrate dehydratase: acnA.
3) Isocitrate => 2-Oxoglutarate. Isocitrate + NADP+ <=> Oxalosuccinate + NADPH + H+ (R01899, EC 1.1.1.42). Catalysed by isocitrate dehydrogenase: icdA (BN117_1190). Then: Oxalosuccinate <=> 2-Oxoglutarate + CO2 (R00268, EC 1.1.1.42). Catalysed by isocitrate dehydrogenase: icdA. Alternatively: Isocitrate + NADP+ <=> 2-Oxoglutarate + CO2 + NADPH + H+ (R00267, EC 1.1.1.42). Catalysed by isocitrate dehydrogenase: icdA.
4) 2-Oxoglutarate + Enzyme N6-(lipoyl)lysine => [Dihydrolipoyllysine-residue succinyltransferase] S-succinyldihydrolipoyllysine. 2-Oxoglutarate + Thiamin diphosphate <=> 3-Carboxy-1-hydroxypropyl-ThPP + CO2 (R00621, EC 1.2.4.2). Catalysed by 2-oxoglutarate dehydrogenase E1 component: odhA (BN117_3181). Then: 3-Carboxy-1-hydroxypropyl-ThPP + Enzyme N6-(lipoyl)lysine <=> [Dihydrolipoyllysine-residue succinyltransferase] S-succinyldihydrolipoyllysine + Thiamin diphosphate (R03316, EC 1.2.4.2). Catalysed by 2-oxoglutarate dehydrogenase E1 component: odhA. Alternatively: 2-Oxoglutarate + Enzyme N6-(lipoyl)lysine <=> [Dihydrolipoyllysine-residue succinyltransferase] S-succinyldihydrolipoyllysine + CO2 (R01700, EC 1.2.4.2). Catalysed by 2-oxoglutarate dehydrogenase E1 component: odhA.
5) [Dihydrolipoyllysine-residue succinyltransferase] S-succinyldihydrolipoyllysine <=> Succinyl-CoA + Enzyme N6-(dihydrolipoyl)lysine. Succinyl-CoA + Enzyme N6-(dihydrolipoyl)lysine <=> CoA + [Dihydrolipoyllysine-residue succinyltransferase] S-succinyldihydrolipoyllysine (R02570, EC 2.3.1.61). Catalysed by 2-oxoglutarate dehydrogenase E2 component (dihydrolipoamide succinyltransferase): odhB (BN117_3180).
6) Enzyme N6-(dihydrolipoyl)lysine <=> Enzyme N6-(lipoyl)lysine. Enzyme N6-(dihydrolipoyl)lysine + NAD+ <=> Enzyme N6-(lipoyl)lysine + NADH + H+ (R07618, EC 1.8.1.4). Catalysed by dihydrolipoyl dehydrogenase: lpdA (BN117_2396), BN117_2745, odhL (BN117_3179), lpdA (BN117_4295).
7) Succinyl-CoA <=> Succinate. ATP + Succinate + CoA <=> ADP + Orthophosphate + Succinyl-CoA (R00405, EC 6.2.1.5). Catalysed by succinyl-CoA synthetase alpha subunit: sucD (BN117_1961); succinyl-CoA synthetase beta subunit: sucC (BN117_1960). Alternatively: Succinyl-CoA + Acetate <=> Acetyl-CoA + Succinate (R10343, EC 2.8.3.18). Catalysed by succinyl-CoA:acetate CoA-transferase: BN117_1564.
8) Succinate <=> Fumarate. Quinone + Succinate <=> Hydroquinone + Fumarate (R02164, EC 1.3.5.1). Catalysed by succinate dehydrogenase flavoprotein subunit: sdhA (BN117_3192); succinate dehydrogenase iron-sulfur subunit: sdhB (BN117_3191); succinate dehydrogenase cytochrome b subunit: sdhC (BN117_3194); succinate dehydrogenase membrane anchor subunit: sdhD (BN117_3193).
9) Fumarate <=> (S)-Malate. (S)-Malate <=> Fumarate + H2O (R01082, EC 4.2.1.2). Catalysed by fumarate hydratase, class I: BN117_1031; fumarate hydratase subunit alpha: BN117_0350; fumarate hydratase subunit beta: BN117_0349; fumarate hydratase, class II: fumC (BN117_1046).
10) (S)-Malate <=> Oxaloacetate. (S)-Malate + NAD+ <=> Oxaloacetate + NADH + H+ (R00342, EC 1.1.1.37). Catalysed by malate dehydrogenase: mdH (BN117_3196).

Pyruvate oxidation, pyruvate => acetyl-CoA (module M00307, complete in this genome):
1) Pyruvate + Thiamin diphosphate => 2-(alpha-Hydroxyethyl)thiamine diphosphate. Pyruvate + Thiamin diphosphate <=> 2-(alpha-Hydroxyethyl)thiamine diphosphate + CO2 (R00014, EC 1.2.4.1). Catalysed by pyruvate dehydrogenase E1 component: aceE (BN117_2394), aceE (BN117_3184).
2) 2-(alpha-Hydroxyethyl)thiamine diphosphate + Enzyme N6-(lipoyl)lysine <=> [Dihydrolipoyllysine-residue acetyltransferase] S-acetyldihydrolipoyllysine + Thiamin diphosphate (R03270, EC 1.2.4.1). Catalysed by pyruvate dehydrogenase E1 component: aceE.
3) [Dihydrolipoyllysine-residue acetyltransferase] S-acetyldihydrolipoyllysine <=> Acetyl-CoA + Enzyme N6-(dihydrolipoyl)lysine. Acetyl-CoA + Enzyme N6-(dihydrolipoyl)lysine <=> CoA + [Dihydrolipoyllysine-residue acetyltransferase] S-acetyldihydrolipoyllysine (R02569, EC 2.3.1.12). Catalysed by pyruvate dehydrogenase E2 component (dihydrolipoyllysine-residue acetyltransferase): aceF (BN117_2395), BN117_4303.
  Alternative to steps 1-3: Pyruvate => Acetyl-CoA. Pyruvate + CoA + NAD+ <=> Acetyl-CoA + CO2 + NADH + H+ (R00209, EC 1.2.1.104). Catalysed by pyruvate dehydrogenase E1 component: aceE; dihydrolipoyl dehydrogenase: lpdA, BN117_2745, odhL; pyruvate dehydrogenase E2 component (dihydrolipoyllysine-residue acetyltransferase): aceF, BN117_4303.
4) Enzyme N6-(dihydrolipoyl)lysine <=> Enzyme N6-(lipoyl)lysine. Reaction R07618 (lpdA, BN117_2745, odhL), as in step 6 of module M00009.

Further reactions:
  Oxaloacetate => Phosphoenolpyruvate. GTP + Oxaloacetate <=> GDP + Phosphoenolpyruvate + CO2 (R00431, EC 4.1.1.32). Catalysed by phosphoenolpyruvate carboxykinase (GTP): pckG (BN117_2348).
  Oxaloacetate => Phosphoenolpyruvate. ITP + Oxaloacetate <=> IDP + Phosphoenolpyruvate + CO2 (R00726, EC 4.1.1.32). Catalysed by phosphoenolpyruvate carboxykinase (GTP): pckG.
  Pyruvate => Oxaloacetate. ATP + Pyruvate + HCO3- <=> ADP + Orthophosphate + Oxaloacetate (R00344, EC 6.4.1.1). Catalysed by pyruvate carboxylase: BN117_0570.

Compounds on the reference map, across all species:
Pyruvate; Acetyl-CoA; 2-Oxoglutarate; Oxaloacetate; Succinate; Thiamin diphosphate; Phosphoenolpyruvate; Succinyl-CoA; Fumarate; (S)-Malate; Citrate; Isocitrate; cis-Aconitate; 2-(alpha-Hydroxyethyl)thiamine diphosphate; Oxalosuccinate; 3-Carboxy-1-hydroxypropyl-ThPP; Enzyme N6-(lipoyl)lysine; Enzyme N6-(dihydrolipoyl)lysine; [Dihydrolipoyllysine-residue succinyltransferase] S-succinyldihydrolipoyllysine; [Dihydrolipoyllysine-residue acetyltransferase] S-acetyldihydrolipoyllysine

Modules complete in this genome:
  Citrate cycle, first carbon oxidation, oxaloacetate => 2-oxoglutarate (M00010)
  Citrate cycle, second carbon oxidation, 2-oxoglutarate => oxaloacetate (M00011)
  Gluconeogenesis, oxaloacetate => fructose-6P (M00003)
  Citrate cycle (TCA cycle, Krebs cycle) (M00009)
  Pyruvate oxidation, pyruvate => acetyl-CoA (M00307)
  Methylcitrate cycle (M00982)

Related pathways:
  Glycolysis / Gluconeogenesis; Ascorbate and aldarate metabolism; Fatty acid biosynthesis; Fatty acid degradation; Oxidative phosphorylation; Arginine biosynthesis; Alanine, aspartate and glutamate metabolism; Valine, leucine and isoleucine degradation; Tyrosine metabolism; D-Amino acid metabolism; Glyoxylate and dicarboxylate metabolism
